One subsystem of 2702.434 (emmamglass/bacterialvaginosis_interactions), a genome-scale metabolic model of Gardnerella vaginalis: 4 reactions and 4 genes.
The model file names no subsystems; reactions are grouped by the subsystem or pathway that their identifiers have in BiGG, VMH, KEGG or MetaCyc, so a group may be only a fragment of its pathway.
Gene identifiers with a prefix, such as lagg:B0E33_10030, appear to be sequence matches in KEGG and can belong to other species.

reaction | equation | compartment | EC | gene rule | PMID
Acylamide aminohydrolase | Benzamide + H2O → Benzoate + NH3 | cytosol | 3.5.1.4 | lagg:B0E33_10030 or vei:Veis_0353 | -
nitrosobenzene:NADP+ oxidoreductase | Nitrobenzol + NADPH + H+ ⇌ Nitrosobenzene + H2O + NADP | cytosol | 1.7.1.- | ag:AAK26512 | -
hydroxylaminobenzene:NADP+ oxidoreductase | NADPH + H+ + Nitrosobenzene ⇌ N-Hydroxyarylamine + NADP | cytosol | 1.7.1.- | ag:AAK26512 | -
vanillin:NAD oxidoreductase | Vanillin + H2O + NAD ⇌ Vanillate + NADH + 2 H+ | cytosol | 1.2.1.67 | phr:C6569_00880 | -

Subsystem: Aminobenzoate degradation